One subsystem of 205920.11 (emmamglass/PATHGENN), a genome-scale metabolic model of Ehrlichia chaffeensis str. Arkansas: 7 reactions and 5 genes.
The model file names no subsystems; reactions are grouped by the subsystem or pathway that their identifiers have in BiGG, VMH, KEGG or MetaCyc, so a group may be only a fragment of its pathway.
Gene identifiers with a prefix, such as ech:ECH_0914, appear to be sequence matches in KEGG and can belong to other species.

1. Hydroxymethylpyrimidine Kinase (Phosphorylating), EC 2.7.1.49
   Toxopyrimidine + ATP <=> ADP + H+ + 4-Amino-5-phosphomethyl-2-methylpyrimidine  (cytosol)
   Genes: ech:ECH_0914

2. Hydroxymethylpyrimidine Phosphokinase, EC 2.7.4.7
   4-Amino-5-phosphomethyl-2-methylpyrimidine + ATP <=> 4-Amino-2-methyl-5-diphosphomethylpyrimidine + ADP  (cytosol)
   Genes: ech:ECH_0914

3. Tmp-Ppase, EC 2.5.1.3
   4-Methyl-5--2-phosphoethyl-thiazole + H+ + 4-Amino-2-methyl-5-diphosphomethylpyrimidine <=> PPi + Thiamine phosphate  (cytosol)
   Genes: echj:ECHJAX_0258

4. Rxnqt-4191.D, EC 3.1.3.-, 3.1.3.100, 3.1.3.2
   Thiamine phosphate + H2O => Thiamin + Phosphate + H+  (cytosol)
   Genes: psuu:Psuf_007680

5. Thiamin Diphosphate Phosphohydrolase, EC 3.6.1.15
   H2O + TPP <=> Phosphate + H+ + Thiamine phosphate  (cytosol)
   Genes: psuu:Psuf_007680

6. ATP:thiamin-phosphate phosphotransferase, EC 2.7.4.16
   ATP + Thiamine phosphate => ADP + TPP  (cytosol)
   Genes: ech:ECH_0528

7. glycine oxidase, EC 1.4.3.19
   Glycine => Iminoglycine + 2 H+  (cytosol)
   Genes: ech:ECH_0452

Genes: psuu:Psuf_007680, ech:ECH_0914, ech:ECH_0528, ech:ECH_0452, echj:ECHJAX_0258

Subsystem: Thiamine metabolism